One subsystem of filtered-Reactions.tbl (DriesClose/Validation-PaRMMoSaHN), a genome-scale metabolic model of an organism or community that the file does not name: 19 reactions and 6 genes.

1. Acetyl-CoA:formate C-acetyltransferase, EC 2.3.1.54
   Pyruvate + CoA → Acetyl-CoA + Formate  (cytosol)
   Genes: EABAIN_03315

2. Ethanol:NAD+ oxidoreductase, EC 1.1.1.1
   NAD + Ethanol ⇌ H+ + NADH + Acetaldehyde  (cytosol)
   Genes: EABAIN_11850

3. Glycerol:NAD+ oxidoreductase, EC 1.1.1.1
   NAD + Glycerol ⇌ H+ + NADH + D-Glyceraldehyde  (cytosol)
   Genes: EABAIN_01540 or EABAIN_01890 or EABAIN_06590 or EABAIN_10490 or EABAIN_11850

4. Retinol:NAD+ oxidoreductase, EC 1.1.1.1
   NAD + Retinol ⇌ H+ + NADH + Retinal  (cytosol)
   Genes: EABAIN_11850

5. Propane-1,3-diol:NAD+ 1-oxidoreductase, EC 1.1.1.1
   H+ + NADH + Propanal ⇌ NAD + Optal  (cytosol)
   Genes: EABAIN_11850

6. Phenylethylalcohol:NAD+ oxidoreductase, EC 1.1.1.1
   NAD + 2-phenylethanol ⇌ H+ + NADH + alpha-Tolualdehyde  (cytosol)
   Genes: EABAIN_11850

7. 4-Hydroxyphenylethanol:NAD+ oxidoreductase, EC 1.1.1.1
   NAD + Tyrosol ⇌ H+ + NADH + 4-Hydroxyphenylacetaldehyde  (cytosol)
   Genes: EABAIN_11850

8. rxn03282, EC 1.1.1.1
   NAD + 5beta-Cholestane-3alpha,7alpha,26-triol ⇌ H+ + NADH + 3alpha,7alpha-Dihydroxy-5beta-cholestan-26-al  (cytosol)
   Genes: EABAIN_11850

9. 3,4-Dihydroxyphenylethyleneglycol:NAD+ oxidoreductase, EC 1.1.1.1
   NAD + 3,4-Dihydroxyphenylethyleneglycol ⇌ H+ + NADH + 3,4-Dihydroxymandelaldehyde  (cytosol)
   Genes: EABAIN_11850

10. 3-Methylbutanol:NAD(P) oxidoreductase, EC 1.1.1.1
   NAD + Isoamyl alcohol ⇌ H+ + NADH + 3-Methylbutanal  (cytosol)
   Genes: EABAIN_11850

11. 1-hydroxymethylnaphthalene:NAD+ oxidoreductase, EC 1.1.1.1
   NAD + 1-Naphthalenemethanol ⇌ H+ + NADH + 1-Naphthaldehyde  (cytosol)
   Genes: EABAIN_11850

12. (2-naphthyl)methanol:NAD+ oxidoreductase, EC 1.1.1.1
   NAD + (2-Naphthyl)methanol ⇌ H+ + NADH + 2-Naphthaldehyde  (cytosol)
   Genes: EABAIN_11850

13. propanoyl-CoA:formate C-propanoyltransferase, EC 2.3.1.54
   CoA + 2-Oxobutyrate → Formate + Propionyl-CoA  (cytosol)
   Genes: EABAIN_03315

14. Trichloroethanol:NAD+ oxidoreductase, EC 1.1.1.1
   H+ + NADH + Chloral hydrate → H2O + NAD + Trichloroethanol  (cytosol)
   Genes: EABAIN_11850

15. alcophosphamide:NAD+ oxidoreductase, EC 1.1.1.1
   H+ + NADH + Aldophosphamide ⇌ NAD + Alcophosphamide  (cytosol)
   Genes: EABAIN_11850

16. 2-phenyl-1,3-propanediol monocarbamate:NAD+ oxidoreductase, EC 1.1.1.1
   NAD + 2-Phenyl-1,3-propanediol monocarbamate ⇌ H+ + NADH + 3-Carbamoyl-2-phenylpropionaldehyde  (cytosol)
   Genes: EABAIN_11850

17. 4-hydroxy-5-phenyltetrahydro-1,3-oxazin-2-one:NAD+ oxidoreductase, EC 1.1.1.1
   NAD + 4-Hydroxy-5-phenyltetrahydro-1,3-oxazin-2-one ⇌ H+ + NADH + 5-Phenyl-1,3-oxazinane-2,4-dione  (cytosol)
   Genes: EABAIN_11850

18. trans-3-Chloro-2-propene-1-ol:NAD+ oxidoreductase, EC 1.1.1.1
   NAD + trans-3-Chloro-2-propene-1-ol ⇌ H+ + NADH + 3-Chloroallyl aldehyde  (cytosol)
   Genes: EABAIN_11850

19. cis-3-Chloro-2-propene-1-ol:NAD+ oxidoreductase, EC 1.1.1.1
   NAD + cis-3-Chloro-2-propene-1-ol ⇌ H+ + NADH + cis-3-Chloroallyl aldehyde  (cytosol)
   Genes: EABAIN_11850

Genes: EABAIN_03315, EABAIN_11850, EABAIN_01540, EABAIN_01890, EABAIN_06590, EABAIN_10490

Subsystem: pyruvate fermentation to ethanol I